One subsystem of Gut microbiome atlas model msp_0674, a genome-scale metabolic model of [Eubacterium] sp. 2789STDY5834909 (metagenomic species pangenome msp_0674): 10 reactions.
The model file names no subsystems; reactions are grouped by the subsystem or pathway that their identifiers have in BiGG, VMH, KEGG or MetaCyc, so a group may be only a fragment of its pathway.

1. ATP:4-amino-5-hydroxymethyl-2-methylpyrimidine 5-phosphotransferase, EC 2.7.1.49
   ATP + Toxopyrimidine → ADP + 4-Amino-5-phosphomethyl-2-methylpyrimidine  (cytosol)

2. ATP:4-amino-2-methyl-5-phosphomethylpyrimidine phosphotransferase, EC 2.7.4.7
   ATP + 4-Amino-5-phosphomethyl-2-methylpyrimidine ⇌ ADP + 4-Amino-2-methyl-5-diphosphomethylpyrimidine  (cytosol)

3. 2-Methyl-4-amino-5-hydroxymethylpyrimidine-diphosphate:4-methyl-5-, EC 2.5.1.3
   H+ + 4-Methyl-5--2-phosphoethyl-thiazole + 4-Amino-2-methyl-5-diphosphomethylpyrimidine ⇌ PPi + Thiamine phosphate  (cytosol)

4. thiamin phosphatase, extracellular, EC 3.1.3.-, 3.1.3.2
   H2O + Thiamine phosphate → Phosphate + H+ + Thiamin  (cytosol)

5. ATP:thiamin pyrophosphotransferase, EC 2.7.6.2
   ATP + Thiamin → AMP + TPP  (cytosol)

6. Thiamin diphosphate phosphohydrolase, EC 3.6.1.15
   H2O + TPP → Phosphate + H+ + Thiamine phosphate  (cytosol)

7. ATP:thiamin pyrophosphotransferase, EC 2.7.4.15, 2.7.6.2
   ATP + TPP ⇌ ADP + Thiamin triphosphate  (cytosol)

8. ATP:4-methyl-5-(2-hydroxyethyl)-thiazole 2-phosphotransferase, EC 2.7.1.50
   ATP + 4-Methyl-5--2-hydroxyethyl-thiazole → ADP + 4-Methyl-5--2-phosphoethyl-thiazole  (cytosol)

9. 1-Deoxy-D-xylulose-5-phosphate pyruvate-lyase (carboxylating), EC 2.2.1.7
   Pyruvate + H+ + Glyceraldehyde3-phosphate → CO2 + 1-deoxy-D-xylulose5-phosphate  (cytosol)

10. L-cysteine:[ThiI] sulfurtransferase, EC 2.8.1.7
   L-Cysteine + C15811 ⇌ L-Alanine + C15812  (cytosol)

Subsystem: Thiamine metabolism